A KEGG organism pathway
Organism: Actinomyces gaoshouyii (Prokaryotes > Bacteria > Actinomycetota > Actinomyces)
The steps and any description are KEGG's general ones. This genome's genes are matched to them by orthology.

[Reaction sequence 1]
Step 1: beta-D-Glucose 6-phosphate => D-Glucono-1,5-lactone 6-phosphate. beta-D-Glucose 6-phosphate + NADP+ <=> D-Glucono-1,5-lactone 6-phosphate + NADPH + H+ (R02736, EC 1.1.1.363, 1.1.1.49). Catalysed by glucose-6-phosphate 1-dehydrogenase: B6G06_04575. Alternatively: beta-D-Glucose 6-phosphate + NAD+ <=> D-Glucono-1,5-lactone 6-phosphate + NADH + H+ (R10907, EC 1.1.1.363). Catalysed by glucose-6-phosphate 1-dehydrogenase: B6G06_04575.
Step 2: D-Glucono-1,5-lactone 6-phosphate => 6-Phospho-D-gluconate. D-Glucono-1,5-lactone 6-phosphate + H2O <=> 6-Phospho-D-gluconate (R02035, EC 3.1.1.31). Catalysed by 6-phosphogluconolactonase: B6G06_04585.
Step 3: 6-Phospho-D-gluconate => D-Ribulose 5-phosphate. 6-Phospho-D-gluconate + NADP+ <=> D-Ribulose 5-phosphate + CO2 + NADPH + H+ (R01528, EC 1.1.1.44). Catalysed by 6-phosphogluconate dehydrogenase: B6G06_04570. Alternatively: 6-Phospho-D-gluconate + NAD+ <=> D-Ribulose 5-phosphate + CO2 + NADH + H+ (R10221, EC 1.1.1.343). Catalysed by 6-phosphogluconate dehydrogenase: B6G06_04570.
Step 4: D-Ribulose 5-phosphate <=> D-Xylulose 5-phosphate (R01529, EC 5.1.3.1). Catalysed by ribulose-phosphate 3-epimerase: B6G06_04385.
Step 5: From the product of step 3: D-Ribulose 5-phosphate <=> D-Ribose 5-phosphate. D-Ribose 5-phosphate <=> D-Ribulose 5-phosphate (R01056, EC 5.3.1.6). Catalysed by ribose 5-phosphate isomerase B: B6G06_01695, B6G06_02240.
Step 6: D-Ribose 5-phosphate + D-Xylulose 5-phosphate <=> Sedoheptulose 7-phosphate + D-Glyceraldehyde 3-phosphate. Sedoheptulose 7-phosphate + D-Glyceraldehyde 3-phosphate <=> D-Ribose 5-phosphate + D-Xylulose 5-phosphate (R01641, EC 2.2.1.1). Catalysed by transketolase: B6G06_01690.
Step 7: Sedoheptulose 7-phosphate + D-Glyceraldehyde 3-phosphate <=> D-Erythrose 4-phosphate + D-Fructose 6-phosphate (R08575, EC 2.2.1.2). Catalysed by transaldolase: B6G06_06860.
Step 8: D-Erythrose 4-phosphate + D-Xylulose 5-phosphate <=> D-Fructose 6-phosphate + D-Glyceraldehyde 3-phosphate. D-Fructose 6-phosphate + D-Glyceraldehyde 3-phosphate <=> D-Erythrose 4-phosphate + D-Xylulose 5-phosphate (R01067, EC 2.2.1.1). Catalysed by transketolase: B6G06_01690.
Step 9: D-Fructose 6-phosphate <=> alpha-D-Glucose 6-phosphate. alpha-D-Glucose 6-phosphate <=> D-Fructose 6-phosphate (R13199, EC 5.3.1.9). Catalysed by glucose-6-phosphate isomerase: B6G06_04655.
Step 10: alpha-D-Glucose 6-phosphate <=> beta-D-Glucose 6-phosphate (R02739, EC 5.3.1.9). Catalysed by glucose-6-phosphate isomerase: B6G06_04655.

[Reaction sequence 2]
Step 1: alpha-D-Glucose => alpha-D-Glucose 6-phosphate. ATP + alpha-D-Glucose <=> ADP + alpha-D-Glucose 6-phosphate (R01786, EC 2.7.1.2). Catalysed by glucokinase: B6G06_02810, B6G06_09815. Alternatively: Polyphosphate + alpha-D-Glucose <=> Polyphosphate + alpha-D-Glucose 6-phosphate (R02189, EC 2.7.1.63). Catalysed by polyphosphate glucokinase: B6G06_07075.
Step 2: alpha-D-Glucose 6-phosphate <=> D-Fructose 6-phosphate. Reaction R13199 (B6G06_04655), as in step 9 of reaction sequence 1.
Step 3: D-Fructose 6-phosphate => D-Fructose 1,6-bisphosphate. ATP + D-Fructose 6-phosphate <=> ADP + D-Fructose 1,6-bisphosphate (R00756, EC 2.7.1.11). Catalysed by 6-phosphofructokinase 1: B6G06_02160.
Step 4: D-Fructose 1,6-bisphosphate <=> Glycerone phosphate + D-Glyceraldehyde 3-phosphate (R01068, EC 4.1.2.13). Catalysed by fructose-bisphosphate aldolase, class II: B6G06_08460.
Step 5: Glycerone phosphate <=> D-Glyceraldehyde 3-phosphate. D-Glyceraldehyde 3-phosphate <=> Glycerone phosphate (R01015, EC 5.3.1.1). Catalysed by triosephosphate isomerase (TIM): B6G06_04700.
Step 6: D-Glyceraldehyde 3-phosphate <=> 3-Phospho-D-glyceroyl phosphate. D-Glyceraldehyde 3-phosphate + Orthophosphate + NAD+ <=> 3-Phospho-D-glyceroyl phosphate + NADH + H+ (R01061, EC 1.2.1.12). Catalysed by glyceraldehyde 3-phosphate dehydrogenase (phosphorylating): B6G06_04710.
Step 7: 3-Phospho-D-glyceroyl phosphate <=> 3-Phospho-D-glycerate. ATP + 3-Phospho-D-glycerate <=> ADP + 3-Phospho-D-glyceroyl phosphate (R01512, EC 2.7.2.3). Catalysed by phosphoglycerate kinase: B6G06_04705.
Step 8: 3-Phospho-D-glycerate <=> 2-Phospho-D-glycerate. 2-Phospho-D-glycerate <=> 3-Phospho-D-glycerate (R01518, EC 5.4.2.11). Catalysed by 2,3-bisphosphoglycerate-dependent phosphoglycerate mutase: B6G06_08730; 2,3-bisphosphoglycerate-dependent phosphoglycerate mutase: B6G06_03910.
Step 9: 2-Phospho-D-glycerate <=> Phosphoenolpyruvate. 2-Phospho-D-glycerate <=> Phosphoenolpyruvate + H2O (R00658, EC 4.2.1.11). Catalysed by enolase 1/2/3: B6G06_01185.
Step 10: Phosphoenolpyruvate => Pyruvate. ATP + Pyruvate <=> ADP + Phosphoenolpyruvate (R00200, EC 2.7.1.40). Catalysed by pyruvate kinase: B6G06_04875.

[Reaction sequence 3]
Step 1: 2-Oxoglutarate + Enzyme N6-(lipoyl)lysine => [Dihydrolipoyllysine-residue succinyltransferase] S-succinyldihydrolipoyllysine. 2-Oxoglutarate + Thiamin diphosphate <=> 3-Carboxy-1-hydroxypropyl-ThPP + CO2 (R00621, EC 1.2.4.2). Catalysed by multifunctional 2-oxoglutarate metabolism enzyme: B6G06_01980. Then: 3-Carboxy-1-hydroxypropyl-ThPP + Enzyme N6-(lipoyl)lysine <=> [Dihydrolipoyllysine-residue succinyltransferase] S-succinyldihydrolipoyllysine + Thiamin diphosphate (R03316, EC 1.2.4.2). Catalysed by multifunctional 2-oxoglutarate metabolism enzyme: B6G06_01980. Alternatively: 2-Oxoglutarate + Enzyme N6-(lipoyl)lysine <=> [Dihydrolipoyllysine-residue succinyltransferase] S-succinyldihydrolipoyllysine + CO2 (R01700, EC 1.2.4.2). Catalysed by multifunctional 2-oxoglutarate metabolism enzyme: B6G06_01980.
Step 2: [Dihydrolipoyllysine-residue succinyltransferase] S-succinyldihydrolipoyllysine => Succinyl-CoA + Enzyme N6-(dihydrolipoyl)lysine. Succinyl-CoA + Enzyme N6-(dihydrolipoyl)lysine <=> CoA + [Dihydrolipoyllysine-residue succinyltransferase] S-succinyldihydrolipoyllysine (R02570, EC 2.3.1.61). Catalysed by multifunctional 2-oxoglutarate metabolism enzyme: B6G06_01980.
Step 3: Enzyme N6-(dihydrolipoyl)lysine => Enzyme N6-(lipoyl)lysine. Enzyme N6-(dihydrolipoyl)lysine + NAD+ <=> Enzyme N6-(lipoyl)lysine + NADH + H+ (R07618, EC 1.8.1.4). Catalysed by dihydrolipoyl dehydrogenase: B6G06_03980.
Step 4: Succinyl-CoA <=> Succinate. ATP + Succinate + CoA <=> ADP + Orthophosphate + Succinyl-CoA (R00405, EC 6.2.1.5). Catalysed by succinyl-CoA synthetase alpha subunit: B6G06_02170; succinyl-CoA synthetase beta subunit: B6G06_02165.
Step 5: Succinate <=> Fumarate. Quinone + Succinate <=> Hydroquinone + Fumarate (R02164, EC 1.3.5.1). Catalysed by succinate dehydrogenase flavoprotein subunit: sdhA (B6G06_06995); succinate dehydrogenase iron-sulfur subunit: B6G06_06990.
Step 6: Fumarate <=> (S)-Malate. (S)-Malate <=> Fumarate + H2O (R01082, EC 4.2.1.2). Catalysed by fumarate hydratase, class II: B6G06_06150.
Step 7: (S)-Malate <=> Oxaloacetate. (S)-Malate + NAD+ <=> Oxaloacetate + NADH + H+ (R00342, EC 1.1.1.37). Catalysed by malate dehydrogenase: B6G06_06330.

[Reaction sequence 4]
Step 1: 3-Phospho-D-glycerate => 3-Phosphonooxypyruvate. 3-Phospho-D-glycerate + NAD+ <=> 3-Phosphonooxypyruvate + NADH + H+ (R01513, EC 1.1.1.95). Catalysed by D-3-phosphoglycerate dehydrogenase / 2-oxoglutarate reductase: B6G06_09885.
Step 2: 3-Phosphonooxypyruvate => O-Phospho-L-serine. O-Phospho-L-serine + 2-Oxoglutarate <=> 3-Phosphonooxypyruvate + L-Glutamate (R04173, EC 2.6.1.52). Catalysed by phosphoserine aminotransferase: B6G06_09890.
Step 3: O-Phospho-L-serine => L-Serine. O-Phospho-L-serine + H2O <=> L-Serine + Orthophosphate (R00582, EC 3.1.3.3). Catalysed by phosphoserine phosphatase: B6G06_05260.

[Reaction sequence 5]
Step 1: Oxaloacetate + Acetyl-CoA <=> Citrate. Citrate + CoA <=> Acetyl-CoA + H2O + Oxaloacetate (R00351, EC 2.3.3.1). Catalysed by citrate synthase: B6G06_01490.
Step 2: Citrate => Isocitrate. Citrate <=> cis-Aconitate + H2O (R01325, EC 4.2.1.3). Catalysed by aconitate hydratase A / 2-methylisocitrate dehydratase: B6G06_05055. Then: Isocitrate <=> cis-Aconitate + H2O (R01900, EC 4.2.1.3). Catalysed by aconitate hydratase A / 2-methylisocitrate dehydratase: B6G06_05055. Alternatively: Citrate <=> Isocitrate (R01324, EC 4.2.1.3). Catalysed by aconitate hydratase A / 2-methylisocitrate dehydratase: B6G06_05055.
Step 3: Isocitrate => 2-Oxoglutarate. Isocitrate + NADP+ <=> Oxalosuccinate + NADPH + H+ (R01899, EC 1.1.1.42). Catalysed by isocitrate dehydrogenase: B6G06_01945. Then: Oxalosuccinate <=> 2-Oxoglutarate + CO2 (R00268, EC 1.1.1.42). Catalysed by isocitrate dehydrogenase: B6G06_01945. Alternatively: Isocitrate + NADP+ <=> 2-Oxoglutarate + CO2 + NADPH + H+ (R00267, EC 1.1.1.42). Catalysed by isocitrate dehydrogenase: B6G06_01945.

[Reaction sequence 6]
Step 1: Acetyl-CoA <=> Acetyl phosphate. Acetyl-CoA + Orthophosphate <=> CoA + Acetyl phosphate (R00230, EC 2.3.1.8). Catalysed by phosphate acetyltransferase: B6G06_06920.
Step 2: Acetyl phosphate <=> Acetate. ATP + Acetate <=> ADP + Acetyl phosphate (R00315, EC 2.7.2.1). Catalysed by acetate kinase: B6G06_06925.

[Reaction sequence 7 (genes listed for only part of it)]
Step 1: Glycine + Lipoylprotein => [Protein]-S8-aminomethyldihydrolipoyllysine + CO2. Reaction R03425. No gene is listed for this step.
Step 2: [Protein]-S8-aminomethyldihydrolipoyllysine + Tetrahydrofolate <=> Dihydrolipoylprotein + 5,10-Methylenetetrahydrofolate + Ammonia (R04125, EC 2.1.2.10). Catalysed by glycine cleavage system T protein (aminomethyltransferase): B6G06_03055.
Step 3: Dihydrolipoylprotein => Lipoylprotein. Dihydrolipoylprotein + NAD+ <=> Lipoylprotein + NADH + H+ (R03815, EC 1.8.1.4). Catalysed by dihydrolipoyl dehydrogenase: B6G06_03980.
Step 4: From the substrate of step 2: Glycine + Tetrahydrofolate => Ammonia + 5,10-Methylenetetrahydrofolate. Glycine + Tetrahydrofolate + NAD+ <=> 5,10-Methylenetetrahydrofolate + Ammonia + CO2 + NADH + H+ (R01221, EC 1.4.1.27). Catalysed by dihydrolipoyl dehydrogenase: B6G06_03980; glycine cleavage system T protein (aminomethyltransferase): B6G06_03055.

[Further reactions]
  Acetyl-CoA => Malonyl-CoA. ATP + Acetyl-CoA + HCO3- <=> ADP + Orthophosphate + Malonyl-CoA (R00742, EC 6.4.1.2). Catalysed by acetyl-CoA/propionyl-CoA/long-chain acyl-CoA carboxylase, biotin carboxylase, biotin carboxyl carrier protein: B6G06_04400.
  Propanoyl-CoA => (S)-Methylmalonyl-CoA. ATP + Propanoyl-CoA + HCO3- <=> ADP + Orthophosphate + (S)-Methylmalonyl-CoA (R01859, EC 6.4.1.3). Catalysed by propionyl-CoA carboxylase beta subunit: B6G06_04405; acetyl-CoA/propionyl-CoA/long-chain acyl-CoA carboxylase, biotin carboxylase, biotin carboxyl carrier protein: B6G06_04400.
  D-Erythrose 4-phosphate + Glycerone phosphate => Sedoheptulose 1,7-bisphosphate. Sedoheptulose 1,7-bisphosphate <=> Glycerone phosphate + D-Erythrose 4-phosphate (R01829, EC 4.1.2.13). Catalysed by fructose-bisphosphate aldolase, class II: B6G06_08460.
  Pyruvate => Phosphoenolpyruvate. ATP + Pyruvate + Orthophosphate <=> AMP + Phosphoenolpyruvate + Diphosphate (R00206, EC 2.7.9.1). Catalysed by pyruvate, orthophosphate dikinase: B6G06_08115.
  Glycine => L-Serine. 5,10-Methylenetetrahydrofolate + Glycine + H2O <=> Tetrahydrofolate + L-Serine (R00945, EC 2.1.2.1). Catalysed by glycine hydroxymethyltransferase: B6G06_06560.
  (S)-Malate <=> Pyruvate. (S)-Malate + NAD+ <=> Pyruvate + CO2 + NADH + H+ (R00214, EC 1.1.1.38). Catalysed by malate dehydrogenase (oxaloacetate-decarboxylating): B6G06_02545.
  10-Formyltetrahydrofolate => 5,10-Methenyltetrahydrofolate. 5,10-Methenyltetrahydrofolate + H2O <=> 10-Formyltetrahydrofolate + H+ (R01655, EC 3.5.4.9). Catalysed by methylenetetrahydrofolate dehydrogenase (NADP+) / methenyltetrahydrofolate cyclohydrolase: B6G06_06555.
  5,10-Methenyltetrahydrofolate => 5,10-Methylenetetrahydrofolate. 5,10-Methylenetetrahydrofolate + NADP+ <=> 5,10-Methenyltetrahydrofolate + NADPH (R01220, EC 1.5.1.5). Catalysed by methylenetetrahydrofolate dehydrogenase (NADP+) / methenyltetrahydrofolate cyclohydrolase: B6G06_06555.
  5,10-Methylenetetrahydrofolate => 5-Methyltetrahydrofolate. 5-Methyltetrahydrofolate + NAD+ <=> 5,10-Methylenetetrahydrofolate + NADH + H+ (R07168, EC 1.5.1.54). Catalysed by methylenetetrahydrofolate reductase (NADH): B6G06_08655.
  3-Oxopropanoate => Acetyl-CoA. 3-Oxopropanoate + CoA + NAD+ <=> Acetyl-CoA + CO2 + NADH + H+ (R00705, EC 1.2.1.18, 1.2.1.27). Catalysed by malonate-semialdehyde dehydrogenase (acetylating) / methylmalonate-semialdehyde dehydrogenase: B6G06_06830.
  3-Oxopropanoate => Acetyl-CoA. 3-Oxopropanoate + CoA + NADP+ <=> Acetyl-CoA + CO2 + NADPH + H+ (R00706, EC 1.2.1.18). Catalysed by malonate-semialdehyde dehydrogenase (acetylating) / methylmalonate-semialdehyde dehydrogenase: B6G06_06830.
  2-Dehydro-3-deoxy-D-gluconate => 2-Dehydro-3-deoxy-6-phospho-D-gluconate. ATP + 2-Dehydro-3-deoxy-D-gluconate <=> ADP + 2-Dehydro-3-deoxy-6-phospho-D-gluconate (R01541, EC 2.7.1.45). Catalysed by 2-dehydro-3-deoxygluconokinase: B6G06_01800.
  L-Serine => O-Acetyl-L-serine. L-Serine + Acetyl-CoA <=> O-Acetyl-L-serine + CoA (R00586, EC 2.3.1.30). Catalysed by serine O-acetyltransferase: B6G06_02255.
  D-Ribose 5-phosphate <=> 5-Phospho-alpha-D-ribose 1-diphosphate. ATP + D-Ribose 5-phosphate <=> AMP + 5-Phospho-alpha-D-ribose 1-diphosphate (R01049, EC 2.7.6.1). Catalysed by ribose-phosphate pyrophosphokinase: B6G06_01155.
  (Z)-But-2-ene-1,2,3-tricarboxylate <=> (2S,3R)-3-Hydroxybutane-1,2,3-tricarboxylate. (2S,3R)-3-Hydroxybutane-1,2,3-tricarboxylate <=> (Z)-But-2-ene-1,2,3-tricarboxylate + H2O (R04425, EC 4.2.1.99). Catalysed by aconitate hydratase A / 2-methylisocitrate dehydratase: B6G06_05055.
  Pyruvate => Acetyl-CoA. Pyruvate + CoA + NAD+ <=> Acetyl-CoA + CO2 + NADH + H+ (R00209, EC 1.2.1.104). Catalysed by pyruvate dehydrogenase E1 component: B6G06_03840; dihydrolipoyl dehydrogenase: B6G06_03980; pyruvate dehydrogenase E2 component (dihydrolipoyllysine-residue acetyltransferase): B6G06_03975.
  2-Oxoglutarate => Succinyl-CoA. 2-Oxoglutarate + CoA + NAD+ <=> Succinyl-CoA + CO2 + NADH + H+ (R08549, EC 1.2.1.105). Catalysed by dihydrolipoyl dehydrogenase: B6G06_03980; multifunctional 2-oxoglutarate metabolism enzyme: B6G06_01980.
  alpha-D-Glucose 6-phosphate <=> beta-D-Fructose 6-phosphate (R02740, EC 5.3.1.9). Catalysed by glucose-6-phosphate isomerase: B6G06_04655.
  L-Serine => Ammonia + Pyruvate. L-Serine <=> Pyruvate + Ammonia (R00220, EC 4.3.1.19). Catalysed by threonine dehydratase: B6G06_01265.
  Ammonia => Carbamoyl phosphate. ATP + Ammonia + HCO3- <=> ADP + Carbamoyl phosphate + H2O (R00150, EC 2.7.2.2). Catalysed by carbamate kinase: B6G06_08785.

The pathway described above: Carbon metabolism - Actinomyces gaoshouyii
KEGG pathway actp01200
Class: Pathway map

[Modules complete in this genome]
  Serine biosynthesis, glycerate-3P => serine (M00020)
  Cysteine biosynthesis, serine => cysteine (M00021)
  Citrate cycle, first carbon oxidation, oxaloacetate => 2-oxoglutarate (M00010)
  Citrate cycle, second carbon oxidation, 2-oxoglutarate => oxaloacetate (M00011)
  Glycolysis, core module involving three-carbon compounds (M00002)
  Pentose phosphate pathway (Pentose phosphate cycle) (M00004)
  PRPP biosynthesis, ribose-5P => PRPP (M00005)
  Pentose phosphate pathway, oxidative phase, glucose-6P => ribulose-5P (M00006)
  Glycolysis (Embden-Meyerhof pathway), glucose => pyruvate (M00001)
  Pentose phosphate pathway, non-oxidative phase, fructose-6P => ribose-5P (M00007)
  Phosphate acetyltransferase-acetate kinase pathway, acetyl-CoA => acetate (M00579)
  Pyruvate oxidation, pyruvate => acetyl-CoA (M00307)
